Methane metabolism - Anaplasma marginale Dawn
KEGG pathway amw00680
Organism: Anaplasma marginale Dawn (Prokaryotes > Bacteria > Alphaproteobacteria > Anaplasma)
Genes are placed on KEGG's reference pathway by orthology. The organism may not use every step.
Class: Metabolism > Energy metabolism

Reactions:
- Glycine => L-Serine. 5,10-Methylenetetrahydrofolate + Glycine + H2O <=> Tetrahydrofolate + L-Serine (R00945, EC 2.1.2.1). Catalysed by glycine hydroxymethyltransferase: U370_00610.
- 2-Phospho-D-glycerate <=> Phosphoenolpyruvate. 2-Phospho-D-glycerate <=> Phosphoenolpyruvate + H2O (R00658, EC 4.2.1.11). Catalysed by enolase 1/2/3: eno (U370_02300).
- Glycerone phosphate <=> D-Fructose 1,6-bisphosphate. D-Fructose 1,6-bisphosphate <=> Glycerone phosphate + D-Glyceraldehyde 3-phosphate (R01068, EC 4.1.2.13). Catalysed by fructose-bisphosphate aldolase, class I: U370_04455.
- D-Fructose 1,6-bisphosphate => D-Fructose 6-phosphate. D-Fructose 1,6-bisphosphate + H2O <=> D-Fructose 6-phosphate + Orthophosphate (R00762, EC 3.1.3.11). Catalysed by fructose-1,6-bisphosphatase II: glpX (U370_03670).
- L-Serine => 5,10-Methylenetetrahydromethanopterin. L-Serine + 5,6,7,8-Tetrahydromethanopterin <=> 5,10-Methylenetetrahydromethanopterin + Glycine + H2O (R09099, EC 2.1.2.1). Catalysed by glycine hydroxymethyltransferase: U370_00610.
- 2-Phospho-D-glycerate <=> 3-Phospho-D-glycerate (R01518, EC 5.4.2.12). Catalysed by 2,3-bisphosphoglycerate-independent phosphoglycerate mutase: U370_02990.
